One subsystem of PJ (cumbof/muODE), a genome-scale metabolic model of an organism or community that the file does not name: 7 reactions and 1 gene.

reaction | equation | compartment | EC | gene rule | PMID
fumarate reductase | Fumarate + Menaquinol 8 => Succinate + Menaquinone 8 | cytosol | 1.3.5.1 | CP102285_1_3181 | -
fumarate reductase complex (i.e. FRD, involved in anaerobic respiration, repressed in aerobic respiration) | Succinate + Ubiquinone-8 => Fumarate + Ubiquinol-8 | cytosol | 1.3.5.1 | CP102285_1_3181 | -
fumarate reductase | Fumarate + 2-Demethylmenaquinol 8 => Succinate + 2-Demethylmenaquinone 8 | cytosol | 1.3.5.1 | CP102285_1_3181 | -
Succinic dehydrogenase | Succinate + Ubiquinone-6 => Fumarate + Ubiquinol-6 | cytosol | 1.3.5.1 | CP102285_1_3181 | -
fumarate reductase | Fumarate + Menaquinol6 => Succinate + Menaquinone6 | cytosol | 1.3.5.1 | CP102285_1_3181 | -
succinate dehydrogenase (menaquinol 7:0 proton) | Fumarate [cytosol] + mql7 [extracellular space] <=> Succinate [cytosol] + Menaquinone 7 [extracellular space] | several | 1.3.5.1 | CP102285_1_3181 | -
succinate dehydrogenase (methylmenaquinol 7: 0proton) | Fumarate [cytosol] + methymenaquinol 7 [extracellular space] => Succinate [cytosol] + methylmenaquinone 7 [extracellular space] | several | 1.3.5.1 | CP102285_1_3181 | -

Subsystem: succinate to cytochrome bo oxidase electron transfer